Lactobacillus plantarum CMPG5300 (Tjmoutinho/Lactobacillus): Tryptophan metabolism
Organism: Lactiplantibacillus plantarum CMPG5300
3 reactions and 2 genes.
The model file names no subsystems; reactions are grouped by the subsystem or pathway that their identifiers have in BiGG, VMH, KEGG or MetaCyc, so a group may be only a fragment of its pathway.

1. rxn03366 (rxn03366_c), EC 1.2.1.-
   H2O + NADP + 5-(2'-Formylethyl)-4,6-dihydroxypicolinate ⇌ NADPH + 2 H+ + 5-(2'-Carboxyethyl)-4,6-dihydroxypicolinate  (cytosol)
   Genes: 1304889_._3_._peg_._2223

2. rxn03365 (rxn03365_c), EC 1.2.1.-
   H2O + NAD + 5-(2'-Formylethyl)-4,6-dihydroxypicolinate ⇌ NADH + 2 H+ + 5-(2'-Carboxyethyl)-4,6-dihydroxypicolinate  (cytosol)
   Genes: 1304889_._3_._peg_._2223

3. Indole-3-acetamide amidohydrolase (rxn02222_c), EC 3.5.1.4
   H2O + Indole-3-acetamide → NH3 + Indoleacetate  (cytosol)
   Genes: 1304889_._3_._peg_._388